One subsystem of AGORA2 Salmonella enterica subsp enterica serovar Newport str CVM 21538, a genome-scale metabolic model of Salmonella enterica subsp enterica serovar Newport str CVM 21538, version 2.01: 5 reactions and 5 genes.

reaction | equation | compartment | EC | gene rule | PMID
6-phospho-3-hexuloisomerase | D-arabino-6-Phospho-hex-3-ulose ⇌ D-Fructose 6-phosphate | cytosol | 5.3.1.27 | WP_001149561.1 or SEEN538_RS00725 | -
alpha,beta-Dihydroxyethyl-TPP:formaldehyde glycolaldehydetransferase | alpha,beta-Dihydroxyethyl-ThDP + formaldehyde ⇌ glycerone + H+ + Thiamine diphosphate | cytosol | - | WP_000006777.1 | -
D-Xylulose-5-phosphate:formaldehyde glycolaldehydetransferase | formaldehyde + D-xylulose 5-phosphate(2-) ⇌ glycerone + Glyceraldehyde 3-phosphate | cytosol | - | WP_000006777.1 | -
formaldehyde dehydrogenase | hydroxymethylglutathione + NAD+ ⇌ S-formylglutathionate(1-) + H+ + NADH | cytosol | 1.1.1, 1.1.1.284 | SEEN538_RS11420 | -
S-(hydroxymethyl)glutathione:NADP+ oxidoreductase | S-(hydroxymethyl)glutathione(1-) + NADP+ ⇌ S-formylglutathionate(1-) + H+ + NADPH | cytosol | 1.1.1.284 | WP_000646110.1 or SEEN538_RS11420 | -

Subsystem: Methane metabolism